AGORA2 Salmonella enterica subsp enterica serovar Heidelberg str B182: Pentose phosphate pathway
Organism: Salmonella enterica subsp enterica serovar Heidelberg str B182
32 reactions and 54 genes.

1. 5-dehydro-D-gluconate reductase, EC 1.1.1.69
   5-Dehydro-D-gluconate + proton + Nicotinamide adenine dinucleotide phosphate - reduced <-> D-gluconate + Nicotinamide adenine dinucleotide phosphate  (cytosol)
   Genes: SU5_RS02910 or WP_000998690.1

2. D-Glucono-1,5-lactone lactonohydrolase, EC 3.1.1.17
   Gluconolactone + Water <-> D-gluconate + proton  (cytosol)
   Genes: WP_000210995.1

3. Gluconate dehydratase, EC 4.2.1.39
   D-gluconate -> 2-Dehydro-3-deoxy-D-gluconate + Water  (cytosol)
   Genes: SU5_RS22055 or WP_001273722.1

4. gluconokinase, EC 2.7.1.12
   ATP + D-gluconate -> 6-Phospho-D-gluconate + ADP + proton  (cytosol)
   Genes: (SU5_RS21270 or WP_000108342.1 or SU5_RS02920) or (WP_000108342.1 or SU5_RS02920 or SU5_RS21270)

5. 6-phosphogluconate dehydratase, EC 4.2.1.12
   6-Phospho-D-gluconate -> 2-Dehydro-3-deoxy-D-gluconate 6-phosphate + Water  (cytosol)
   Genes: 1160717.4.2679_2.peg

6. 2-dehydro-3-deoxy-phosphogluconate aldolase, EC 4.1.2.14
   2-Dehydro-3-deoxy-D-gluconate 6-phosphate -> Glyceraldehyde 3-phosphate + Pyruvate  (cytosol)

7. Transaldolase, EC 2.2.1.2
   Glyceraldehyde 3-phosphate + Sedoheptulose 7-phosphate <-> D-Erythrose 4-phosphate + D-Fructose 6-phosphate  (cytosol)
   Genes: 1160717.4.221_41.peg or 1160717.4.3297_41.peg or 1160717.4.698_41.peg

8. Sedoheptulose 1,7-bisphosphate D-glyceraldehyde-3-phosphate-lyase, EC 4.1.2.13
   Sedoheptulose 1,7-bisphosphate <-> Dihydroxyacetone phosphate + D-Erythrose 4-phosphate  (cytosol)
   Genes: SU5_RS18935 or SU5_RS14560

9. Transketolase, EC 2.2.1.1
   D-Erythrose 4-phosphate + D-xylulose 5-phosphate(2-) <-> D-Fructose 6-phosphate + Glyceraldehyde 3-phosphate  (cytosol)
   Genes: 1160717.4.3153_43.peg or 1160717.4.3154_44.peg or 1160717.4.3298_42.peg or 1160717.4.3857_42.peg

10. D-xylulose-5-phosphate:thiamin diphosphate glycolaldehydetransferase
   proton + Thiamine diphosphate + D-xylulose 5-phosphate(2-) <-> alpha,beta-Dihydroxyethyl-ThDP + Glyceraldehyde 3-phosphate  (cytosol)
   Genes: WP_000006788.1

11. Transketolase, EC 2.2.1.1
   alpha-D-Ribose 5-phosphate + D-xylulose 5-phosphate(2-) <-> Glyceraldehyde 3-phosphate + Sedoheptulose 7-phosphate  (cytosol)
   Genes: 1160717.4.3153_43.peg or 1160717.4.3154_44.peg or 1160717.4.3298_42.peg or 1160717.4.3857_42.peg

12. ATPSedoheptulose 7-phosphate 1-phosphotransferase, EC 2.7.1.11
   ATP + Sedoheptulose 7-phosphate -> ADP + proton + Sedoheptulose 1,7-bisphosphate  (cytosol)
   Genes: SU5_RS00910

13. Phosphogluconate Dehydrogenase, EC 1.1.1.351, 1.1.1.44
   6-Phospho-D-gluconate + Nicotinamide adenine dinucleotide phosphate -> Carbon dioxide + Nicotinamide adenine dinucleotide phosphate - reduced + D-ribulose 5-phosphate(2-)  (cytosol)
   Genes: 1160717.4.2879_18.peg

14. Ribulose 5-Phosphate 3-Epimerase, EC 5.1.3.1
   D-ribulose 5-phosphate(2-) <-> D-xylulose 5-phosphate(2-)  (cytosol)
   Genes: (SU5_RS20985 or WP_000816287.1 or SU5_RS00995 or WP_000057267.1 or SU5_RS18710) or (SU5_RS14325 or WP_001519907.1)

15. Ribose-5-Phosphate Isomerase, EC 5.3.1.6
   alpha-D-Ribose 5-phosphate <-> D-ribulose 5-phosphate(2-)  (cytosol)
   Genes: 1160717.4.3806_40.peg

16. Deoxyribokinase, EC 2.7.1.15
   ATP + 2-deoxy-D-ribose -> 2-deoxy-D-ribose 5-phosphate(2-) + ADP + proton  (cytosol)
   Genes: SU5_RS00060 or WP_001520529.1 or WP_000350272.1 or SU5_RS22530 or WP_000844728.1

17. Deoxyribose-Phosphate Aldolase, EC 4.1.2.4
   2-deoxy-D-ribose 5-phosphate(2-) -> Acetaldehyde + Glyceraldehyde 3-phosphate  (cytosol)

18. 2-Deoxy-D-Ribose 1-Phosphate 1, 5-Phosphomutase Ec:5.4.2.7
   2-Deoxy-D-ribose 1-phosphate <-> 2-deoxy-D-ribose 5-phosphate(2-)  (cytosol)
   Genes: (WP_000816454.1 or SU5_RS03345) or SU5_RS02255

19. glucose 6-phosphate dehydrogenase
   D-Glucose 6-phosphate + Nicotinamide adenine dinucleotide phosphate -> 6-phospho-D-glucono-1,5-lactone + proton + Nicotinamide adenine dinucleotide phosphate - reduced  (cytosol)
   Genes: SU5_RS13275 or (WP_000240837.1 or WP_000301711.1)

20. 6-Phosphogluconolactonase, EC 3.1.1.31
   6-phospho-D-glucono-1,5-lactone + Water -> 6-Phospho-D-gluconate + proton  (cytosol)
   Genes: 1160717.4.1567_32.peg

21. Glucose dehydrogenase (ubiquinone-8 as acceptor), periplasmatic
   D-glucose [periplasm] + Water [periplasm] + Ubiquinone-8 [cytosol] -> D-gluconate [periplasm] + proton [periplasm] + Ubiquinol-8 [cytosol]

22. beta-D-Glucose:quinone 1-oxoreductase (menaquinone)
   beta D-glucose + Menaquinone 8 <-> Gluconolactone + Menaquinol 8  (cytosol)
   Genes: 1160717.4.1646_17.peg or 1160717.4.881_17.peg

23. beta-D-Glucose:quinone 1-oxoreductase (ubiquinone), irreversible
   beta D-glucose + Ubiquinone-8 -> Gluconolactone + Ubiquinol-8  (cytosol)
   Genes: 1160717.4.1646_17.peg or 1160717.4.881_17.peg

24. ATP:Sedoheptulose 1-Phosphotransferase, EC 2.7.1.3
   Sedoheptulose + ATP <-> Sedoheptulose 1-phosphate + ADP + proton  (cytosol)
   Genes: SU5_RS01250

25. L-idonate 5-dehydrogenase, EC 1.1.1.264
   5-Dehydro-D-gluconate + proton + Nicotinamide adenine dinucleotide - reduced <-> L-Idonate + Nicotinamide adenine dinucleotide  (cytosol)
   Genes: (WP_000453356.1 or SU5_RS02915) or (WP_000453356.1 or SU5_RS02915)

26. L-indonate 5-dehydrogenase (NADP), EC 1.1.1.264
   5-Dehydro-D-gluconate + proton + Nicotinamide adenine dinucleotide phosphate - reduced -> L-Idonate + Nicotinamide adenine dinucleotide phosphate  (cytosol)
   Genes: (WP_000453356.1 or SU5_RS02915) or (SU5_RS02915 or WP_000453356.1)

27. Phosphopentomutase, EC 5.4.2.-, 5.4.2.2, 5.4.2.7
   alpha-D-Ribose 1-phosphate <-> alpha-D-Ribose 5-phosphate  (cytosol)
   Genes: (WP_000816454.1 or SU5_RS03345) or SU5_RS02255

28. Phosphoribosylpyrophosphate Synthetase, EC 2.7.6.1
   ATP + alpha-D-Ribose 5-phosphate <-> AMP + proton + 5-Phospho-alpha-D-ribose 1-diphosphate  (cytosol)
   Genes: (WP_001518537.1 or SU5_RS12735) or WP_000226837.1

29. Ribokinase, EC 2.7.1.15
   ATP + D-ribose -> ADP + proton + alpha-D-Ribose 5-phosphate  (cytosol)
   Genes: SU5_RS00060 or WP_001520529.1 or WP_000350272.1 or SU5_RS22530 or WP_000844728.1

30. D-Ribulokinase, EC 2.7.1.47
   ATP + D-ribulose -> ADP + proton + D-ribulose 5-phosphate(2-)  (cytosol)
   Genes: (SU5_RS04010 or WP_000951802.1) or (SU5_RS14590 or WP_001182161.1)

31. L-ribulokinase (L-ribulose), EC 2.7.1.16
   ATP + L-Ribulose -> ADP + proton + L-Ribulose 5-phosphate  (cytosol)
   Genes: WP_000951802.1 or SU5_RS04010

32. Xylulokinase, EC 2.7.1.17
   ATP + D-xylulose -> ADP + proton + D-xylulose 5-phosphate(2-)  (cytosol)
   Genes: SU5_RS21865